ecoli_k12_genome (kshitijtandon/fisabio-gapseq-workshop): glycine betaine degradation I
Organism: an organism or community that the file does not name
6 reactions and 5 genes.

1. Sarcosine:oxygen oxidoreductase (demethylating), EC 1.5.3.1
   H2O + O2 + Sarcosine -> H2O2 + Glycine + Formaldehyde  (cytosol)
   Genes: NP_415577.1

2. 5,10-Methylenetetrahydrofolate:glycine hydroxymethyltransferase, EC 2.1.2.1
   H2O + Glycine + 5-10-Methylenetetrahydrofolate <-> L-Serine + Tetrahydrofolate  (cytosol)
   Genes: NP_417046.1

3. L-serine ammonia-lyase, EC 4.3.1.19, 4.2.1.16
   L-Serine -> Pyruvate + NH3  (cytosol)
   Genes: NP_417587.1 or NP_418220.1 or YP_026204.1

4. L-Serine hydro-lyase (deaminating), EC 4.3.1.17, 4.2.1.13
   L-Serine <-> H2O + Dehydroalanine  (cytosol)
   Genes: NP_417587.1 or YP_026204.1

5. 2-Aminoacrylate aminohydrolase, EC 4.3.1.17, 4.2.1.13
   H2O + Dehydroalanine -> Pyruvate + NH3  (cytosol)
   Genes: NP_417587.1 or YP_026204.1

6. 5,10-methylenetetrahydromethanopterin:glycine hydroxymethyltransferase, EC 2.1.2.1
   L-Serine + H4MPT -> H2O + Glycine + 5,10-Methylenetetrahydromethanopterin  (cytosol)
   Genes: NP_417046.1 Closed in the default model.